Path2Models BMID000000142735: Reactions with no subsystem (part 3 of 3)
Organism: Chlamydia trachomatis L2b/Ams3
364 reactions and 152 genes.

255. MNXR63885_i, EC 2.4.1.1
   phosphate + alpha-D-glucose ⇌ alpha-D-glucose 1-phosphate(2-) + alpha-D-glucose  (intracellular)
   Genes: MetaCyc_GJU4_262_MONOMER

256. MNXR61970_i, EC 2.4.1.18
   alpha-D-glucose ⇌ glycogen  (intracellular)
   Genes: MetaCyc_GJU4_924_MONOMER

257. MNXR37145_i, EC 2.4.1.1
   alpha-maltotetraose + alpha-D-glucose 1-phosphate(2-) ⇌ glycogen + phosphate  (intracellular)
   Genes: MetaCyc_GJU4_262_MONOMER

258. MNXR61973_i, EC 2.4.1.1
   limit dextrin + alpha-D-glucose 1-phosphate(2-) ⇌ glycogen + phosphate  (intracellular)
   Genes: MetaCyc_GJU4_262_MONOMER

259. MNXR22483_i, EC 2.4.1.25
   a long-linear glucan + alpha-D-glucose ⇌ a short glucan  (intracellular)
   Genes: MetaCyc_GJU4_91_MONOMER

260. MNXR62566_i, EC 2.4.1.25
   linear maltodextrin + alpha-D-glucose ⇌ linear maltodextrin + beta-maltose  (intracellular)
   Genes: MetaCyc_GJU4_91_MONOMER

261. 1,4-alpha-D-Glucan:orthophosphate alpha-D-glucosyltransferase (MNXR59286_i), EC 2.4.1.1
   linear maltodextrin + phosphate ⇌ linear maltodextrin + alpha-D-glucose 1-phosphate(2-)  (intracellular)
   Genes: MetaCyc_GJU4_262_MONOMER

262. MNXR37560_i, EC 2.4.1.1
   a linear malto-oligosaccharide + phosphate ⇌ a linear malto-oligosaccharide + alpha-D-glucose 1-phosphate(2-)  (intracellular)
   Genes: MetaCyc_GJU4_262_MONOMER

263. MNXR39737_i, EC 2.4.1.1
   alpha-maltotriose + alpha-D-glucose 1-phosphate(2-) ⇌ alpha-maltotetraose + phosphate  (intracellular)
   Genes: MetaCyc_GJU4_262_MONOMER

264. MNXR39730_i, EC 2.4.1.25
   beta-D-glucose + alpha-maltotetraose ⇌ alpha-maltotriose + beta-maltose  (intracellular)
   Genes: MetaCyc_GJU4_91_MONOMER

265. MNXR39733_i
   beta-D-glucose + alpha-maltoheptaose ⇌ alpha-maltohexaose + beta-maltose  (intracellular)
   Genes: MetaCyc_GJU4_91_MONOMER

266. MNXR39720_i, EC 3.2.1.20
   H2O + alpha-maltotriose ⇌ beta-maltose + alpha-D-glucose  (intracellular)

267. MNXR61972_i, EC 2.4.1.21
   ADP + alpha-D-glucose ⇌ ADP-D-glucose + alpha-D-glucose  (intracellular)
   Genes: MetaCyc_GJU4_848_MONOMER

268. MNXR62592_i, EC 2.4.1.25
   alpha-maltotriose + glucan ⇌ D-glucopyranose + glucan  (intracellular)
   Genes: MetaCyc_GJU4_91_MONOMER

269. MNXR63884_i, EC 3.2.1.33
   H2O + limit dextrin ⇌ alpha-maltotetraose + a debranched limit dextrin  (intracellular)
   Genes: MetaCyc_GJU4_45_MONOMER

270. MNXR37839_i, EC 2.4.1.1
   alpha-D-glucose 1-phosphate(2-) ⇌ a debranched limit dextrin + phosphate  (intracellular)
   Genes: MetaCyc_GJU4_262_MONOMER

271. MNXR19762_i, EC 3.2.1.33
   beta-D-glucose + a debranched limit dextrin ⇌ a limit dextrin with short branches + H2O  (intracellular)

272. MNXR63669_i, EC 2.4.1.25
   limit dextrin ⇌ a limit dextrin with short branches  (intracellular)
   Genes: MetaCyc_GJU4_91_MONOMER

273. MNXR37629_i, EC 2.4.1.1
   a long-linear glucan + phosphate ⇌ a long-linear glucan + alpha-D-glucose 1-phosphate(2-)  (intracellular)
   Genes: MetaCyc_GJU4_262_MONOMER

274. MNXR24255_i
   beta-D-ribose ⇌ aldehydo-D-ribose  (intracellular)

275. MNXR5507_i, EC 3.2.2.-
   H2O + cytidine ⇌ aldehydo-D-ribose + cytosine  (intracellular)

276. MNXR6175_i, EC 3.2.2.3
   H2O + uridine ⇌ uracil + aldehydo-D-ribose  (intracellular)

277. MNXR24137_i, EC 3.2.2.27
   uracil + an AP(apurinic or apyrimidinic) site created by glycosylic bond cleavage ⇌ a DNA with uracil  (intracellular)
   Genes: MetaCyc_GJU4_640_MONOMER

278. MNXR61623_i, EC 2.8.3.9
   acetoacetate + butanoyl-CoA ⇌ butyrate + acetoacetyl-CoA  (intracellular)

279. MNXR24016_i
   a ThiI sulfur-carrier protein + AMP + a thiocarboxy-adenylated-[ThiS-Protein] ⇌ a [ThiI sulfur-carrier protein]-S-sulfanylcysteine + a carboxy-adenylated-[ThiS sulfur-carrier protein]  (intracellular)

280. MNXR49832_i, EC 2.8.1.7
   L-cysteine zwitterion + a [ThiI sulfur-carrier protein]-L-cysteine ⇌ a [ThiI sulfur-carrier protein]-S-sulfanylcysteine + L-alanine zwitterion  (intracellular)
   Genes: MetaCyc_GJU4_272_MONOMER or MetaCyc_GJU4_727_MONOMER or MetaCyc_GJU4_762_MONOMER

281. MNXR24160_i, EC 2.8.1.7
   L-cysteine zwitterion + an L-cysteine desulfurase ⇌ L-alanine zwitterion + an [L-cysteine desulfurase]-S-sulfanyl-L-cysteine  (intracellular)
   Genes: MetaCyc_GJU4_272_MONOMER or MetaCyc_GJU4_727_MONOMER or MetaCyc_GJU4_762_MONOMER

282. MNXR49618_i
   an L-cysteine desulfurase + S-sulfanyl-[acceptor] ⇌ an [L-cysteine desulfurase]-S-sulfanyl-L-cysteine + a sulfur acceptor  (intracellular)
   Genes: MetaCyc_GJU4_272_MONOMER or MetaCyc_GJU4_727_MONOMER or MetaCyc_GJU4_762_MONOMER

283. MNXR22265_i
   AMP + an L-cysteine desulfurase + a thiocarboxy-adenylated-[ThiS-Protein] ⇌ an [L-cysteine desulfurase]-S-sulfanyl-L-cysteine + a carboxy-adenylated-[ThiS sulfur-carrier protein]  (intracellular)

284. MNXR62633_i, EC 2.8.1.7
   H(+) + L-cysteine zwitterion + a sulfur acceptor ⇌ L-alanine zwitterion + S-sulfanyl-[acceptor]  (intracellular)
   Genes: MetaCyc_GJU4_272_MONOMER or MetaCyc_GJU4_727_MONOMER or MetaCyc_GJU4_762_MONOMER

285. MNXR48354_i, EC 5.4.99.12
   a tRNA pseudouridine38-40 ⇌ a tRNA uridine38-40  (intracellular)
   Genes: MetaCyc_GJU4_98_MONOMER or MetaCyc_GJU4_110_MONOMER or MetaCyc_GJU4_491_MONOMER

286. MNXR24324_i, EC 3.1.13.1
   AMP + RNase II substrate with no poly-A tail ⇌ RNase II poly-A substrate mRNA  (intracellular)
   Genes: MetaCyc_GJU4_366_MONOMER or MetaCyc_GJU4_419_MONOMER

287. Formyl-L-methionyl peptide amidohydrolase (MNXR7342_i), EC 3.5.1.88
   H2O + formyl-L-methionyl peptide ⇌ H(+) + formate + methionyl peptide  (intracellular)
   Genes: MetaCyc_GJU4_373_MONOMER

288. GTP 7,8-8,9-dihydrolase (MNXR2834_i), EC 3.5.4.16
   H2O + GTP ⇌ H(+) + formate + 7,8-dihydroneopterin 3'-triphosphate(4-)  (intracellular)
   Genes: MetaCyc_GJU4_646_MONOMER

289. MNXR61809_i, EC 3.4.24.57
   H2O + a O-sialoglycoprotein ⇌ a peptide  (intracellular)
   Genes: MetaCyc_GJU4_206_MONOMER or MetaCyc_GJU4_363_MONOMER

290. MNXR61744_i, EC 3.4.11.18
   H2O + a protein with N-terminal methionine ⇌ L-methionine zwitterion + a peptide  (intracellular)
   Genes: MetaCyc_GJU4_907_MONOMER

291. MNXR61742_i, EC 3.4.11.15, 3.4.11.20, 3.4.11.21, 3.4.11.3, 3.4.11.6, 3.4.18.1, 3.4.21.-, 3.4.21.1, 3.4.21.10, 3.4.21.100, 3.4.21.102, 3.4.21.103, 3.4.21.106, 3.4.21.107, 3.4.21.108, 3.4.21.109, 3.4.21.112, 3.4.21.117, 3.4.21.118, 3.4.21.12, 3.4.21.19, 3.4.21.2, 3.4.21.20, 3.4.21.25, 3.4.21.26, 3.4.21.3, 3.4.21.34, 3.4.21.35, 3.4.21.36, 3.4.21.37, 3.4.21.39, 3.4.21.4, 3.4.21.48, 3.4.21.49, 3.4.21.50, 3.4.21.53, 3.4.21.57, 3.4.21.59, 3.4.21.61, 3.4.21.62, 3.4.21.63, 3.4.21.64, 3.4.21.65, 3.4.21.66, 3.4.21.67, 3.4.21.70, 3.4.21.71, 3.4.21.76, 3.4.21.78, 3.4.21.79, 3.4.21.80, 3.4.21.81, 3.4.21.82, 3.4.21.90, 3.4.21.91, 3.4.21.92, 3.4.21.93, 3.4.21.94, 3.4.21.96, 3.4.21.97, 3.4.21.99, 3.4.22.1, 3.4.22.10, 3.4.22.15, 3.4.22.16, 3.4.22.2, 3.4.22.25, 3.4.22.27, 3.4.22.3, 3.4.22.30, 3.4.22.31, 3.4.22.32, 3.4.22.33, 3.4.22.34, 3.4.22.35, 3.4.22.37, 3.4.22.38, 3.4.22.39, 3.4.22.41, 3.4.22.42, 3.4.22.43, 3.4.22.44, 3.4.22.46, 3.4.22.47, 3.4.22.48, 3.4.22.50, 3.4.22.51, 3.4.22.52, 3.4.22.6, 3.4.22.67, 3.4.22.7, 3.4.22.8, 3.4.23.1, 3.4.23.12, 3.4.23.16, 3.4.23.18, 3.4.23.19, 3.4.23.2, 3.4.23.20, 3.4.23.21, 3.4.23.22, 3.4.23.23, 3.4.23.24, 3.4.23.25, 3.4.23.26, 3.4.23.28, 3.4.23.29, 3.4.23.3, 3.4.23.30, 3.4.23.31, 3.4.23.32, 3.4.23.34, 3.4.23.40, 3.4.23.41, 3.4.23.42, 3.4.23.44, 3.4.23.47, 3.4.23.49, 3.4.23.5, 3.4.24.1, 3.4.24.11, 3.4.24.12, 3.4.24.15, 3.4.24.17, 3.4.24.18, 3.4.24.20, 3.4.24.21, 3.4.24.22, 3.4.24.23, 3.4.24.24, 3.4.24.25, 3.4.24.26, 3.4.24.27, 3.4.24.28, 3.4.24.29, 3.4.24.30, 3.4.24.31, 3.4.24.33, 3.4.24.34, 3.4.24.35, 3.4.24.36, 3.4.24.37, 3.4.24.38, 3.4.24.39, 3.4.24.40, 3.4.24.41, 3.4.24.42, 3.4.24.43, 3.4.24.44, 3.4.24.45, 3.4.24.46, 3.4.24.47, 3.4.24.48, 3.4.24.49, 3.4.24.50, 3.4.24.51, 3.4.24.52, 3.4.24.53, 3.4.24.54, 3.4.24.6, 3.4.24.60, 3.4.24.61, 3.4.24.62, 3.4.24.63, 3.4.24.65, 3.4.24.66, 3.4.24.67, 3.4.24.69, 3.4.24.72, 3.4.24.73, 3.4.24.74, 3.4.24.78, 3.4.24.81, 3.4.24.83, 3.4.24.85, 3.4.25.1, 5.3.4.1
   protein polypeptide chain ⇌ a peptide  (intracellular)
   Genes: MetaCyc_GJU4_76_MONOMER or MetaCyc_GJU4_300_MONOMER or MetaCyc_GJU4_746_MONOMER or MetaCyc_GJU4_857_MONOMER or MetaCyc_GJU4_876_MONOMER or MetaCyc_GJU4_364_MONOMER or MetaCyc_GJU4_829_MONOMER

292. MNXR61741_i, EC 3.4.11.-, 3.4.11.13, 3.4.11.22, 3.4.11.23
   H2O + protein polypeptide chain ⇌ an L-amino acid + a peptide  (intracellular)
   Genes: MetaCyc_GJU4_48_MONOMER

293. MNXR36926_i, EC 3.4.13.9
   L-proline + an L-amino acid ⇌ a dipeptide with proline at carboxy terminal + H2O  (intracellular)
   Genes: MetaCyc_GJU4_605_MONOMER

294. MNXR61739_i, EC 3.4.11.1, 3.4.11.14, 3.4.11.16, 3.4.11.9, 3.4.16.5, 3.4.17.1, 3.4.17.18, 3.4.17.19
   H2O + a peptide ⇌ an L-amino acid + a peptide  (intracellular)
   Genes: MetaCyc_GJU4_48_MONOMER

295. MNXR61786_i, EC 3.4.21.89
   H2O + a peptide with a leader sequence ⇌ a leader sequence + a peptide  (intracellular)
   Genes: MetaCyc_GJU4_21_MONOMER

296. MNXR61807_i, EC 3.4.24.-, 3.4.24.55, 3.4.24.76, 3.4.24.77
   H2O + protein polypeptide chain ⇌ a peptide  (intracellular)
   Genes: MetaCyc_GJU4_76_MONOMER or MetaCyc_GJU4_857_MONOMER

297. MNXR61783_i, EC 3.4.21.83, 3.4.24.16, 3.4.24.70
   oligopeptide ⇌ a peptide  (intracellular)
   Genes: MetaCyc_GJU4_76_MONOMER or MetaCyc_GJU4_857_MONOMER

298. MNXR61806_i, EC 3.4.24.32, 3.5.1.28
   H2O + peptidoglycan ⇌ N-acetylmuramate + a peptide  (intracellular)
   Genes: MetaCyc_GJU4_282_MONOMER

299. MNXR24228_i, EC 3.5.1.28
   GlcNAc-1,6-anhMurNAc-L-Ala-γ-D-Glu-DAP-D-Ala + H2O ⇌ N-acetyl-β-D-glucosamine(anhydrous)-N-acetylmuramate + L-alanyl-gamma-D-glutamyl-meso-diaminopimelate-D-alanine  (intracellular)
   Genes: MetaCyc_GJU4_282_MONOMER

300. MNXR24194_i, EC 5.99.1.-
   a DNA segment ⇌ a DNA segment in reverse orientation  (intracellular)
   Genes: MetaCyc_GJU4_685_MONOMER or MetaCyc_GJU4_922_MONOMER

301. MNXR21182_i
   4 H2O + 2 a peptidoglycan dimer (mycobacteria) ⇌ H(+) + a peptidoglycan with D,D cross-links (mycobacteria) + 4 D-alanine zwitterion + ω, mono-trans,octa-cis-decaprenyl diphosphate  (intracellular)

302. MNXR21372_i, EC 2.4.1.-
   H(+) + ω, mono-trans,octa-cis-decaprenyl diphosphate + a peptidoglycan dimer (mycobacteria) ⇌ 2 N-acetylglucosamine--N-acetylmuramyl-(pentapeptide) pyrophosphoryl-decaprenol  (intracellular)

303. MNXR62270_i, EC 2.4.1.227
   H(+) + N-acetylglucosamine--N-acetylmuramyl-(pentapeptide) pyrophosphoryl-decaprenol + UDP ⇌ N-acetylmuramoyl-pentapeptide-diphospho-decaprenol + UDP-N-acetyl-alpha-D-glucosamine(2-)  (intracellular)
   Genes: MetaCyc_GJU4_810_MONOMER

304. MNXR62269_i, EC 2.7.8.-
   UDP-N-acetylmuramoyl-L-alanyl-D-glutamyl-6-carboxy-L-lysyl-D-alanyl-D-alanine + trans,octacis-decaprenyl phosphate ⇌ N-acetylmuramoyl-pentapeptide-diphospho-decaprenol + UMP(2-)  (intracellular)
   Genes: MetaCyc_GJU4_806_MONOMER

305. RXN-14025
   UMP(2-) + H2O ⇌ uridine + phosphate  (intracellular)
   Genes: MetaCyc_GJU4_229_MONOMER

306. MNXR37391_i, EC 2.7.8.13
   ditrans,octacis-undecaprenyl phosphate + UDP-N-acetylmuramoyl-L-alanyl-γ-D-glutamyl-L-lysyl-D-alanine ⇌ N-acetylmuramoyl-L-alanyl-γ-D-glutamyl-L-lysyl- D-alanyl-diphosphoundecaprenol + UMP(2-)  (intracellular)
   Genes: MetaCyc_GJU4_806_MONOMER

307. MNXR36198_i, EC 2.7.8.13
   UDP-N-acetylmuramoyl-L-alanyl-gamma-D-glutamyl-L-lysyl-D-alanyl-D-alanine(3-) + ditrans,octacis-undecaprenyl phosphate ⇌ undecaprenyldiphosphonato-N-acetylmuramoyl-L-alanyl-D-gamma-glutamyl-L-lysyl-D-alanyl-D-alanine + UMP(2-)  (intracellular)
   Genes: MetaCyc_GJU4_806_MONOMER

308. MNXR14429_i, EC 3.1.3.2, 3.6.1.29, 3.6.1.5
   H(+) + 2 H(+) + UMP(2-) + 2 phosphate ⇌ UTP (3-) + 2 H2O  (intracellular)

309. MNXR21181_i
   4 H2O + 2 a peptidoglycan dimer (mycobacteria) ⇌ H(+) + a peptidoglycan with L,D cross-links (mycobacteria) + 4 D-alanine zwitterion + ω, mono-trans,octa-cis-decaprenyl diphosphate  (intracellular)

310. UDP-N-acetylmuramoyl-L-alanyl-D-glutamyl-6-carboxy-L-lysyl-D-alanyl-D-alanine carboxypeptidase (MNXR60968_i), EC 3.4.17.8
   D-alanine zwitterion + UDP-N-acetylmuramoyl-L-alanyl-D-glutamyl-meso-2,6-diaminoheptanedioate-D-alanine(4-) ⇌ UDP-N-acetylmuramoyl-L-alanyl-D-glutamyl-6-carboxy-L-lysyl-D-alanyl-D-alanine + H2O  (intracellular)
   Genes: MetaCyc_GJU4_582_MONOMER

311. MNXR62278_i, EC 3.4.16.4
   H(+) + a peptidoglycan with D,D cross-link (S. aureus) + 4 D-alanine zwitterion + Undecaprenyl diphosphate ⇌ 2 a peptidoglycan dimer (S. aureus) + 3 H2O  (intracellular)
   Genes: MetaCyc_GJU4_582_MONOMER

312. MNXR62348_i, EC 3.4.16.4
   a peptidoglycan dimer (meso-diaminopimelate containing) + 2 H2O ⇌ a peptidoglycan with D,D cross-links (meso-diaminopimelate containing) + 2 D-alanine zwitterion + Undecaprenyl diphosphate  (intracellular)
   Genes: MetaCyc_GJU4_582_MONOMER

313. MNXR62358_i, EC 3.4.16.4
   H(+) + a peptidoglycan with D,D cross-link (E. faecium) + 4 D-alanine zwitterion + Undecaprenyl diphosphate ⇌ 2 a peptidoglycan dimer (E. faeciums) + 3 H2O  (intracellular)
   Genes: MetaCyc_GJU4_582_MONOMER

314. MNXR19851_i, EC 3.4.16.4
   D-alanine zwitterion + a N-acetylglucosamine--N-acetylmuramyl-(tetrapeptide) pyrophosphoryl-undecaprenol ⇌ a lipid II + H2O  (intracellular)
   Genes: MetaCyc_GJU4_582_MONOMER

315. MNXR35070_i, EC 3.4.17.14
   D-alanine zwitterion + UDP-N-acetylmuramoyl-L-alanyl-γ-D-glutamyl-L-lysyl-D-alanine ⇌ UDP-N-acetylmuramoyl-L-alanyl-gamma-D-glutamyl-L-lysyl-D-alanyl-D-alanine(3-) + H2O  (intracellular)
   Genes: MetaCyc_GJU4_582_MONOMER

316. MNXR26369_i, EC 6.3.2.10
   H(+) + UDP-N-acetylmuramoyl-L-alanyl-gamma-D-glutamyl-L-lysyl-D-alanyl-D-alanine(3-) + ADP + phosphate ⇌ ATP + D-alanyl-D-alanine + UDP-N-acetylmuramoyl-L-alanyl-D-gamma-glutamyl-L-lysine(3-)  (intracellular)
   Genes: MetaCyc_GJU4_805_MONOMER

317. MNXR61525_i, EC 2.4.1.129
   undecaprenyldiphosphonato-N-acetyl-(N-acetylglucosaminyl)muramoyl-L-alanyl-gamma-D-glutamyl-L-lysyl-D-alanyl-D-alanine + peptidoglycan ⇌ peptidoglycan + Undecaprenyl diphosphate  (intracellular)

318. MNXR61699_i, EC 3.2.1.17
   H2O + peptidoglycan ⇌ N-acetyl-D-glucosamine + a peptidoglycan with cleaved N-acetyl-glucosamine  (intracellular)
   Genes: MetaCyc_GJU4_808_MONOMER

319. MNXR63920_i, EC 2.4.1.129
   H(+) + a peptidoglycan dimer (meso-diaminopimelate containing) + Undecaprenyl diphosphate ⇌ 2 N-acetylmuramoyl-L-alanyl-D-glutamyl-meso-2,6-diaminopimelyl-D-alanyl-D-alanine-diphosphoundecaprenyl-N-acetylglucosamine  (intracellular)
   Genes: MetaCyc_GJU4_284_MONOMER

320. RXN-14026
   CMP + H2O ⇌ cytidine + phosphate  (intracellular)
   Genes: MetaCyc_GJU4_229_MONOMER

321. MNXR19655_i, EC 3.1.22.4
   DNA combined with exogenous DNA to form a recombinational junction ⇌ resolution of recombinational junction formation of two intact strands  (intracellular)
   Genes: MetaCyc_GJU4_193_MONOMER

322. MNXR61689_i, EC 3.2.1.14
   H2O + chitin ⇌ chitodextrin  (intracellular)
   Genes: MetaCyc_GJU4_131_MONOMER

323. MNXR62644_i, EC 3.2.1.14
   H2O + chitodextrin ⇌ beta-D-GlcpNAc-(1->4)-beta-D-GlcpNAc-(1->4)-beta-D-GlcpNAc  (intracellular)
   Genes: MetaCyc_GJU4_131_MONOMER

324. MNXR62643_i, EC 3.2.1.14
   H2O + chitodextrin ⇌ N,N'-diacetylchitobiose  (intracellular)
   Genes: MetaCyc_GJU4_131_MONOMER

325. MNXR37580_i, EC 3.2.1.-
   H2O + chitin ⇌ N,N'-diacetylchitobiose  (intracellular)
   Genes: MetaCyc_GJU4_131_MONOMER

326. MNXR62606_i, EC 3.1.1.29
   H2O + Asn-tRNA(Asn) ⇌ 2 H(+) + L-asparagine zwitterion + tRNA(Asn)  (intracellular)
   Genes: MetaCyc_GJU4_851_MONOMER

327. MNXR61873_i, EC 3.1.1.29
   H2O + N-substituted aminoacyl-tRNA ⇌ an N-substituted amino acid + polynucleotide  (intracellular)
   Genes: MetaCyc_GJU4_851_MONOMER

328. MNXR63873_i, EC 2.7.7.-
   single-stranded DNA ⇌ a short RNA Segment  (intracellular)
   Genes: MetaCyc_GJU4_843_MONOMER

329. MNXR20038_i, EC 5.3.4.1
   a protein with correct disulfide bonds ⇌ a protein with incorrect disulfide bonds  (intracellular)
   Genes: MetaCyc_GJU4_829_MONOMER

330. Adenosine 3',5'-bisphosphate 3'-phosphohydrolase (MNXR965_i), EC 3.1.3.7
   H2O + adenosine 3',5'-bisphosphate ⇌ AMP + phosphate  (intracellular)
   Genes: MetaCyc_GJU4_823_MONOMER

331. MNXR2316_i, EC 6.3.3.2
   (6R)-5,10-methenyltetrahydrofolate + ADP + phosphate ⇌ (6S)-5-formyltetrahydrofolate(2-) + ATP  (intracellular)

332. MNXR20037_i, EC 5.3.3.14
   a cis-Δ3-decenoyl-[acp] ⇌ a trans-Δ2-decenoyl-[acp]  (intracellular)

333. MNXR9199_i, EC 5.4.99.22
   a pseudouridine2605 in 23S rRNA ⇌ a 23S rRNA uridine2605  (intracellular)
   Genes: MetaCyc_GJU4_695_MONOMER or MetaCyc_GJU4_764_MONOMER

334. MNXR9881_i, EC 3.6.1.5
   2 H2O + CTP(3-) ⇌ H(+) + 2 H(+) + CMP + 2 phosphate  (intracellular)

335. MNXR63871_i
   ADP + single-stranded DNA + phosphate ⇌ a supercoiled duplex DNA + ATP  (intracellular)
   Genes: MetaCyc_GJU4_528_MONOMER or MetaCyc_GJU4_586_MONOMER or MetaCyc_GJU4_749_MONOMER

336. MNXR20028_i, EC 4.2.99.18
   a 3'-terminal unsaturated sugar + a 5'-phosphopolynucleotide ⇌ a DNA containing abasic site  (intracellular)
   Genes: MetaCyc_GJU4_737_MONOMER

337. MNXR61838_i, EC 5.99.1.3
   ATP + double-stranded DNA ⇌ a negatively supercoiled DNA + ADP + phosphate  (intracellular)
   Genes: MetaCyc_GJU4_198_MONOMER or MetaCyc_GJU4_199_MONOMER or MetaCyc_GJU4_697_MONOMER or MetaCyc_GJU4_698_MONOMER

338. MNXR20040_i, EC 5.99.1.2
   a negatively supercoiled DNA ⇌ a relaxed DNA  (intracellular)
   Genes: MetaCyc_GJU4_678_MONOMER

339. MNXR9193_i, EC 5.4.99.28
   a tRNA pseudouridine32 ⇌ a tRNA uridine32  (intracellular)
   Genes: MetaCyc_GJU4_695_MONOMER

340. MNXR9197_i, EC 5.4.99.20
   a 23S rRNA pseudouridine2457 ⇌ a 23S rRNA uridine2457  (intracellular)
   Genes: MetaCyc_GJU4_695_MONOMER

341. MNXR21745_i, EC 5.4.99.24
   a 23S rRNA pseudouridine955/2504/2580 ⇌ a 23S rRNA uridine955/2504/2580  (intracellular)
   Genes: MetaCyc_GJU4_695_MONOMER

342. MNXR9198_i, EC 5.4.99.21
   a 23S rRNA pseudouridine2604 ⇌ a uridine2604 in 23S rRNA  (intracellular)
   Genes: MetaCyc_GJU4_695_MONOMER

343. MNXR21744_i, EC 5.4.99.23
   a 23S rRNA pseudouridine1911/1915/1917 ⇌ a 23S rRNA uridine1911/1915/1917  (intracellular)
   Genes: MetaCyc_GJU4_695_MONOMER

344. MNXR63859_i, EC 3.1.11.5
   double-stranded DNA ⇌ a 5'-phosphooligonucleotide  (intracellular)
   Genes: MetaCyc_GJU4_34_MONOMER or MetaCyc_GJU4_674_MONOMER or MetaCyc_GJU4_675_MONOMER or MetaCyc_GJU4_687_MONOMER

345. MNXR19648_i, EC 3.1.21.2
   an AP(apurinic or apyrimidinic) site created by glycosylic bond cleavage ⇌ AP site removed from DNA  (intracellular)
   Genes: MetaCyc_GJU4_658_MONOMER

346. MNXR62226_i, EC 4.1.2.25
   glycolaldehyde + 2-amino-6-(hydroxymethyl)-7,8-dihydropteridin-4-ol ⇌ 7,8-dihydromonapterin  (intracellular)
   Genes: MetaCyc_GJU4_647_MONOMER

347. MNXR20621_i, EC 1.11.1.7
   2 H2O + 2 a phenoxyl radical of a phenolic donor ⇌ a phenolic donor + hydrogen peroxide  (intracellular)
   Genes: MetaCyc_GJU4_634_MONOMER

348. MNXR49336_i, EC 5.2.1.8
   peptidylproline (ω = 180) ⇌ peptidylproline (ω = 0)  (intracellular)
   Genes: MetaCyc_GJU4_572_MONOMER

349. MNXR62026_i, EC 2.1.2.9
   (6S)-5,6,7,8-tetrahydrofolate + N-formylmethionyl-tRNA(fMet) ⇌ 10-formyltetrahydrofolate(2-) + L-methionyl-tRNA(fMet)  (intracellular)
   Genes: MetaCyc_GJU4_561_MONOMER

350. MNXR63856_i
   sn-glycerol 1-phosphate(2-) + a diacylglycerol prolipoprotein ⇌ a prolipoprotein + sn-glycerol 3-phosphate(2-)  (intracellular)
   Genes: MetaCyc_GJU4_266_MONOMER

351. RXN-13805
   hexadecanedioyl-CoA: C37H60N7O19P3S + sn-glycerol 3-phosphate(2-) ⇌ CoA + 1-C16:0-DCA-2-LPA: C19H35O9P  (intracellular)
   Genes: MetaCyc_GJU4_858_MONOMER

352. 2'-Deoxyribonucleoside diphosphate:oxidized-thioredoxin 2'-oxidoreductase (MNXR7457_i), EC 1.17.4.1
   thioredoxin + ribonucleoside diphosphate ⇌ thioredoxin disulfide + H2O + 2'-deoxyribonucleoside diphosphate  (intracellular)
   Genes: MetaCyc_GJU4_880_MONOMER or MetaCyc_GJU4_881_MONOMER

353. MNXR64198_i
   thioredoxin ⇌ thioredoxin disulfide + 2 e(-)  (intracellular)

354. MNXR63926_i, EC 1.11.1.15
   thioredoxin + alkyl hydroperoxide ⇌ thioredoxin disulfide + H2O + a primary alcohol  (intracellular)
   Genes: MetaCyc_GJU4_634_MONOMER

355. MNXR61450_i, EC 1.11.1.15
   [protein]-disulfide + H2O + a primary alcohol ⇌ alkyl hydroperoxide + 2 peptidyl-cysteine  (intracellular)
   Genes: MetaCyc_GJU4_634_MONOMER

356. MNXR5040_i, EC 1.11.1.16
   thioredoxin + hydrogen peroxide ⇌ thioredoxin disulfide + 2 H2O  (intracellular)
   Genes: MetaCyc_GJU4_634_MONOMER

357. MNXR20822_i, EC 2.3.1.-
   a (R)-3-hydroxycerotoyl-[acp] ⇌ a trans-hexacos-2-enoyl-[acp] + H2O  (intracellular)

358. MNXR24544_i, EC 2.3.1.-
   a (R)-3-hydroxylignoceroyl-[acp] ⇌ a trans-tetracos-2-enoyl-[acp] + H2O  (intracellular)

359. MNXR24494_i, EC 2.3.1.-
   a (R)-3-hydroxyarachidoyl-[acp] ⇌ a trans-eicos-2-enoyl-[acp] + H2O  (intracellular)

360. BIOMASS_REACTION
   glycine + L-tyrosine zwitterion + L-aspartate(1-) + L-lysinium(1+) + L-threonine zwitterion + L-isoleucine zwitterion + L-leucine zwitterion + L-valine zwitterion + L-argininium(1+) + L-asparagine zwitterion + glutamate(1-) + L-glutamine zwitterion + L-proline + L-histidine zwitterion + L-alanine zwitterion + L-serine + L-cysteine zwitterion + L-methionine zwitterion + L-phenylalanine + L-tryptophan zwitterion + AMP + GMP(3-) + CMP + UMP(2-) + dAMP + dGMP(2-) + dCMP(2-) + dTMP + glycogen + ATP → ADP + phosphate + biomass  (biomass)

361. MNXR19827_i, EC 3.4.11.-, 3.4.11.2, 3.4.21.-
   polypeptide ⇌ 2 polypeptide  (intracellular)
   Genes: MetaCyc_GJU4_876_MONOMER

362. MNXR63367_i, EC 2.4.1.11
   a glucosylated glycogenin + UDP ⇌ a glucosylated glycogenin + UDP-D-glucose(2-)  (intracellular)
   Genes: MetaCyc_GJU4_848_MONOMER

363. Phosphoprotein phosphohydrolase (MNXR59120_i), EC 3.1.3.16
   H2O + a phosphoprotein ⇌ protein polypeptide chain + phosphate  (intracellular)
   Genes: MetaCyc_GJU4_273_MONOMER

364. ATP:protein phosphotransferase (MNXR59119_i), EC 2.7.1.13, 2.7.11.1, 2.7.11.10, 2.7.11.11, 2.7.11.12, 2.7.11.13, 2.7.11.17, 2.7.11.21, 2.7.11.22, 2.7.11.24, 2.7.11.25, 2.7.11.30, 2.7.11.8, 2.7.11.9, 2.7.12.1, 2.7.12.2
   ATP + protein polypeptide chain ⇌ a phosphoprotein + ADP  (intracellular)
   Genes: MetaCyc_GJU4_150_MONOMER or MetaCyc_GJU4_315_MONOMER or MetaCyc_GJU4_710_MONOMER